One subsystem of The Consensus Genome-Scale Metabolic Model of Yeast (SchubertP/DeleteriousGenes), a genome-scale metabolic model of Saccharomyces cerevisiae S288C: 284 reactions.

Boundary reactions, extracellular, leaves the system: (1->3)-beta-D-glucan; 2',3'-cyclic AMP; 2',3'-cyclic CMP; 2',3'-cyclic GMP; 2',3'-cyclic UMP; 2-aminobutanoate; 2-methylbutyl acetate; 2-methylbutanal; 2-methylbutanol; isobutyraldehyde; 2-phospho-D-glyceric acid; 2-phosphoglycolate; 2-phenylethanol; 3'-AMP; 2-isopropylmalate; 3'-GMP; 3-methylbutanal; (S)-3-methyl-2-oxopentanoate; 3-phosphonato-D-glycerate(3-); 3-sulfino-L-alanine; 3'-UMP; 14-demethyllanosterol; gamma-aminobutyrate; (4-hydroxyphenyl)acetaldehyde; 5-aminolevulinate; 5-dehydro-D-gluconate; 5-formyltetrahydrofolic acid; 6-phospho-D-gluconate; 8-amino-7-oxononanoate; Ala-Gly; Ala-Glu; L-cysteate; L-arabinitol; acetate; acetoacetate; acetaldehyde; N-acetyl-L-cysteine; N-acetyl-L-glutamate; 1-acylglycerophosphocholine; N(alpha)-acetyl-L-methionine; adenine; adenosine; 2-oxoglutarate; Ala-Thr; Ala-Asp; Ala-Gln; Ala-His; Ala-Leu; L-alanine; allantoin; allantoate; S-adenosyl-L-methionine; adenosine 2'-phosphate; AMP; D-arabinose; L-arabinose; L-arginine; N(omega)-phospho-L-arginine; L-asparagine; L-aspartate; (R,R)-2,3-butanediol; butyrate; carbamoyl phosphate; choline; choline phosphate; citrate; L-citrulline; CMP; carbon dioxide; (R)-carnitine; cytosine; L-cysteine; cysteamine; cytidine; 2'-deoxyadenosine; 7,8-diaminononanoate; decanoate; deoxycytidine; laurate; 2'-deoxyguanosine; glycerone; 2'-deoxyinosine; dTTP; 2'-deoxyuridine; episterol; ergosterol; ergosta-5,7,22,24(28)-tetraen-3beta-ol; ethyl octanoate; ethanolamine; ethyl acetate; O-phosphoethanolamine; ethyl benzoate; ethyl butanoate; ethyl decanoate; ethyl hexanoate; ethyl isobutyrate; ethyl (2R)-lactate; ethyl (2S)-lactate; ethyl 2-methylbutyrate; ethyl propionate; ethyl pyruvate; ethanol; fecosterol; FMN; folate; formate; D-fructose; fumarate; D-glucose 1-phosphate; sn-glycero-3-phosphocholine; 1-(sn-glycero-3-phospho)-1D-myo-inositol; D-glucose 6-phosphate; D-galactose; D-galacturonate; alpha-D-glucosamine 6-phosphate; D-Glucosamine; glycolaldehyde; L-glutamine; L-glutamate; glyoxylate; Gly-Asn; L-glycine; Gly-Gln; Gly-Glu; Gly-Met; glycerol 1-phosphate; glycerol 2-phosphate(2-); glycerol; GMP; guanosine; glutathione disulfide; glutathione; guanine; hydrogen sulfide; palmitate; palmitoleate; heme a; L-histidine; L-homoserine; hexanoate; hypoxanthine; hexadecanal; isoamyl acetate; isoamylol; isobutyl acetate; isobutanol; indol-3-ylacetaldehyde; L-isoleucine; tryptophol; inosine.

Boundary reactions, extracellular, leaves the system: 2-hydroxyethane-1-sulfonate; (R)-lactate; (S)-lactate; lanosterol; L-leucine; L-lysine; methyl alpha-D-glucopyranoside; (S)-malate; maltose; alpha-maltotriose; D-mannose 1-phosphate; D-mannose 6-phosphate; D-mannose; melibiose; methanol; Met-Ala; L-methionine; L-Methionine S-oxide; (R)-mevalonate; S-methyl-L-methionine; NMN; oxaloacetate; stearate; oleate; octanoate; ornithine; phenylacetaldehyde; 6-O-alpha-D-glucopyranosyl-D-fructofuranose; adenosine 3',5'-bismonophosphate; Pectin; phosphoenolpyruvate; L-phenylalanine; phenethyl acetate; propanal; diphosphate; propanol; triphosphate; L-proline; O-phosphonatooxy-D-serine(2-); 3-phospho-serine; putrescine; pyruvate; raffinose; D-ribose; riboflavin; N,N'-diformyldityrosine; thymidine 3'-monophosphate; thymidine 5'-monophosphate; guanosine 2'-monophosphate; cysteamine S-phosphate; uridine 2'-phosphate; cytidine 2'-phosphate; turanose; 3-oxalomalate(3-); hexyl acetate; methional; methionol; tyrosol; tyrosyl acetate; methionyl acetate; propyl acetate; diethyl succinate; monoethyl succinate; benzyl acetate; D-glucitol; L-glucitol; L-serine; sulphite; spermidine; spermine; L-sorbose; succinate; sucrose; D-tagatose; taurine; taurocholate; TMP; TDP; L-threonine; O-phospho-L-threonine; thymidine; trehalose; L-tryptophan; myristate; L-tyrosine; O(4)-phospho-L-tyrosine; UMP; uracil; Urea; uridine; L-valine; 9H-xanthine; xanthosine; D-xylose; xylitol; zymosterol.

Boundary reactions, extracellular, both ways: 4-aminobenzoate; biotin; Ca(2+); chloride; Cu2(+); iron(2+); D-glucose; H2O; H+; myo-inositol; potassium; Mg(2+); Mn(2+); sodium; nicotinate; ammonium; oxygen; phosphate; (R)-pantothenate; pyridoxine; sulphate; thiamine; Zn(2+).

Boundary reactions, extracellular, closed by default: bicarbonate.

Boundary reactions, cytoplasm, closed by default: lipid backbone; lipid chain; C16:0 chain; C16:1 chain; C18:0 chain; C18:1 chain; C24:0 chain; C26:0 chain.

Boundary reactions, cytoplasm, leaves the system: Biomass: total; trimethylenediamine.

Boundary reactions, mitochondrion, enters the system: Apocytochrome c; Apoprotein; Sulfur donor.

Boundary reactions, mitochondrion, leaves the system: 5'-Deoxyadenosine.

Subsystem: Exchange reaction